One subsystem of 1807500.0 (lanl/friendlyNets), a genome-scale metabolic model of Branchiibius sp. NY16-3462-2: 7 reactions and 11 genes.
The model file names no subsystems; reactions are grouped by the subsystem or pathway that their identifiers have in BiGG, VMH, KEGG or MetaCyc, so a group may be only a fragment of its pathway.

- Glucose-1-phosphate + TTP -> PPi + dTDPglucose in the cytosol. dTTP:alpha-D-glucose-1-phosphate thymidylyltransferase (EC 2.7.7.24), encoded by KYH44347.1 or KYH45869.1.
- dTDPglucose -> H2O + dTDP-4-oxo-6-deoxy-D-glucose in the cytosol. dTDPglucose 4,6-hydro-lyase (EC 4.2.1.46), encoded by KYH45860.1.
- dTDP-4-oxo-6-deoxy-D-glucose <-> dTDP-4-oxo-L-rhamnose in the cytosol. dTDP-4-dehydro-6-deoxy-D-glucose 3,5-epimerase (EC 5.1.3.13), encoded by KYH45870.1.
- dTDP-rhamnose + NADP <-> NADPH + H+ + dTDP-4-oxo-L-rhamnose in the cytosol. dTDP-6-deoxy-L-mannose:NADP+ 4-oxidoreductase (EC 1.1.1.133), encoded by KYH44152.1 or KYH45859.1.
- ATP + D-Glucose -> ADP + H+ + D-glucose-6-phosphate in the cytosol. ATP:D-glucose 6-phosphotransferase (EC 2.7.1.1, 2.7.1.2), encoded by KYH44040.1 or KYH44039.1.
- D-glucose-6-phosphate <-> Inositol 3-phosphate in the cytosol. 1D-myo-inositol-3-phosphate lyase (isomerizing) (EC 5.5.1.4), encoded by KYH44190.1.
- Inositol 3-phosphate + H2O -> Phosphate + L-Inositol in the cytosol. 1D-myo-Inositol 3-phosphate phosphohydrolase (EC 3.1.3.25), encoded by KYH44149.1 or KYH46207.1.

Subsystem: Streptomycin biosynthesis